AGORA 1.03 Enterobacter hormaechei YT2: Plant polysaccharide degradation
Organism: Enterobacter hormaechei YT2
6 reactions and 3 genes.

reaction | equation | compartment | EC | gene rule | PMID
MANA4: Alpha-galactosidase (EC 3.2.1.22) | Water + mannotriose (beta-1,4) <=> D-Galactose + Melibiose | cytosol | - | g.25881.CDS.4002 | -
STYSGH: a-galactosidase (stachyose) | Water + Stachyose <=> D-Galactose + Raffinose | cytosol | - | g.25881.CDS.4002 | -
RAFGH: Raffinose galactohydrolase | Water + Raffinose => D-Galactose + Sucrose | cytosol | 3.2.1, 3.2.1.22 | g.25881.CDS.4002 | -
SUCR: sucrose hydrolyzing enzyme | Water + Sucrose => D-Fructose + D-glucose | cytosol | 2.4.1.10, 2.4.1.4, 2.4.1.9 | g.25881.CDS.4242 | -
RAFH: raffinose hydrolyzing enzyme | Water + Raffinose => D-Fructose + Melibiose | cytosol | 3.2.1.26 | g.25881.CDS.1126 | -
GALS3: a-galactosidase (melibiose) | Water + Melibiose => D-Galactose + D-glucose | cytosol | 3.2.1.22 | g.25881.CDS.4002 | -

Genes: g.25881.CDS.4002, g.25881.CDS.1126, g.25881.CDS.4242